Organism: Mus musculus
Category: Metabolite Pathway / Metabolic

## Description
A triglyceride (TG, triacylglycerol, TAG, or triacylglyceride) is an ester derived from glycerol and three fatty acids. Triglycerides are the main constituents of body fat in humans and other animals, as well as vegetable fat. They are also present in the blood to enable the bidirectional transference of adipose fat and blood glucose from the liver, and are a major component of human skin oils. (Wikipedia) De novo biosynthesis of triglycerides is also known as the phosphatidic acid pathway, and it is mainly associated with the liver and adipose tissue. All membrane-localized enzymes are coloured dark green in the image. First, dihydroxyacetone phosphate (or glycerone phosphate) from glycolysis is used by the cytosolic enzyme glycerol-3-phosphate dehydrogenase [NAD(+)] to synthesize sn-glycerol 3-phosphate. Second, the mitochondrial outer membrane enzyme glycerol-3-phosphate acyltransferase esterifies an acyl-group to the sn-1 position of sn-glycerol 3-phosphate to form 1-acyl-sn-glycerol 3-phosphate (lysophosphatidic acid or LPA). The next three steps are localized to the endoplasmic reticulum membrane. The enzyme 1-acyl-sn-glycerol-3-phosphate acyltransferase converts LPA into phosphatidic acid (1,2-diacyl-sn-glycerol 3-phosphate) by esterifying an acyl-group to the sn-2 position of the glycerol backbone. Next, magnesium-dependent phosphatidate phosphatase catalyzes the conversion of phosphatidic acid into diacylglycerol. Last, the enzyme diacylglycerol O-acyltransferase synthesizes triacylglycerol from diacylglycerol and a fatty acyl-CoA.

## Proteins
Glycerol-3-phosphate dehydrogenase [NAD(+)], cytoplasmic (Gpd1, P13707)

## Metabolites
Anteisopentacosanoyl-CoA; Coenzyme A; DG(i-24:0/a-25:0/0:0); Dihydroxyacetone phosphate; Glycerol 3-phosphate; Hydrogen Ion; Isotetracosanoyl-CoA; LysoPA(i-24:0/0:0); NAD; NADH; Nonadecanoyl-CoA; PA(i-24:0/a-25:0); Phosphate; TG(i-24:0/a-25:0/19:0); Water

## Reactions among these elements
1. Dihydroxyacetone phosphate + NADH => Glycerol 3-phosphate + NAD; catalyst: Glycerol-3-phosphate dehydrogenase [NAD(+)], cytoplasmic (Gpd1)
2. Isotetracosanoyl-CoA + Glycerol 3-phosphate => Coenzyme A + LysoPA(i-24:0/0:0); catalyst: Glycerol-3-phosphate acyltransferase (Gpam)
3. LysoPA(i-24:0/0:0) + Anteisopentacosanoyl-CoA => Coenzyme A + PA(i-24:0/a-25:0); catalyst: 1-Acyl-sn-glycerol-3-phosphate acyltransferase
4. PA(i-24:0/a-25:0) + Water => DG(i-24:0/a-25:0/0:0) + Phosphate; catalyst: Phosphatidate phosphatase
5. DG(i-24:0/a-25:0/0:0) + Nonadecanoyl-CoA => TG(i-24:0/a-25:0/19:0) + Coenzyme A; catalyst: Diacylglycerol O-acyltransferase

## References
PMID 3027100, PMID 3755721, PMID 3015943, PMID 1721057, PMID 16682971, PMID 16141072, PMID 9299423, PMID 14656967, PMID 15367102, PMID 11792863, PMID 11138012, PMID 9789033

Pathway: De Novo Triacylglycerol Biosynthesis TG(i-24:0/a-25:0/19:0) (SMP0149804)